Fatty acid activation in Rhodopseudomonas palustris CGA009
Subsystem of Rhodopseudomonas palustris CGA009 (jmcamza/biotech-strains-gems), a genome-scale metabolic model of Rhodopseudomonas palustris CGA009. It holds 3 reactions and 5 genes.
The model file names no subsystems; reactions are grouped by the subsystem or pathway that their identifiers have in BiGG, VMH, KEGG or MetaCyc, so a group may be only a fragment of its pathway.

reaction | equation | compartment | EC | gene rule | PMID
FACOAL160: Fatty acid  CoA ligase  hexadecanoate | ATP + CoA + Hexadecanoate (n-C16:0) → AMP + Palmitoyl-CoA (n-C16:0CoA) + Diphosphate | cytosol | 6.2.1.3 | I8G32_RS02405 or I8G32_RS12250 or I8G32_RS17825 or pimA or I8G32_RS20825 | -
FACOAL161: Fatty acid  CoA ligase  hexadecenoate | ATP + CoA + Hexadecenoate (n-C16:1) → AMP + Hexadecenoyl-CoA (n-C16:1CoA) + Diphosphate | cytosol | - | I8G32_RS02405 or I8G32_RS12250 or pimA | -
FACOAL181: Fatty acid  CoA ligase  octadecenoate | ATP + CoA + Octadecenoate (n-C18:1) → AMP + Octadecenoyl-CoA (n-C18:1CoA) + Diphosphate | cytosol | - | I8G32_RS02405 or I8G32_RS12250 or pimA | -

Genes: I8G32_RS02405, I8G32_RS12250, I8G32_RS17825, pimA, I8G32_RS20825